One subsystem of AGORA2 Staphylococcus warneri SG1, a genome-scale metabolic model of Staphylococcus warneri SG1, version 2.01: 13 reactions and 13 genes.

reaction | equation | compartment | EC | gene rule | PMID
3,4-Dihydroxy-2-butanone-4-phosphate synthase | D-ribulose 5-phosphate(2-) -> 3,4-dihydroxy-2-butanone 4-phosphate + Formate + H+ | cytosol | 4.1.99.12 | 1194526.3.985_6.peg | -
riboflavin synthase | 4-(1-D-Ribitylamino)-5-aminouracil + 3,4-dihydroxy-2-butanone 4-phosphate -> 6,7-Dimethyl-8-(1-D-ribityl)lumazine + 2 H2O + phosphate | cytosol | 2.5.1.9 | 1194526.3.986_8.peg | -
riboflavin synthase | 2 6,7-Dimethyl-8-(1-D-ribityl)lumazine -> 4-(1-D-Ribitylamino)-5-aminouracil + Riboflavin | cytosol | 2.5.1.9 | 1194526.3.984_10.peg | -
Riboflavin Kinase | ATP + Riboflavin -> ADP + FMN + H+ | cytosol | 2.7.1.26 | 1194526.3.1446_17_19.peg | -
FMN Adenylyltransferase | ATP + FMN + H+ -> FAD + Diphosphate | cytosol | 2.7.7.2 | 1194526.3.1446_17_19.peg | -
Ferroxidase | 4 Fe2+ + 4 H+ + O2 -> 4 Fe3+ + 2 H2O | cytosol | 1.16.3.1 | g.31042.CDS.728 | -
GTP cyclohydrolase II | GTP + 3 H2O -> 2,5-Diamino-6-hydroxy-4-(5-phosphoribosylamino)-pyrimidine + Formate + 2 H+ + Diphosphate | cytosol | 3.5.4.25 | 1194526.3.985_6.peg | -
diaminohydroxyphosphoribosylaminopyrimidine deaminase | 2,5-Diamino-6-hydroxy-4-(5-phosphoribosylamino)-pyrimidine + H2O + H+ -> 5-Amino-6-(5-phosphoribosylamino)uracil + Ammonium | cytosol | 3.5.4.26 | g.31042.CDS.1621 and g.31042.CDS.1621 | -
5-amino-6-(5-phosphoribosylamino)uracil reductase | 5-Amino-6-(5-phosphoribosylamino)uracil + H+ + NADPH -> 5-Amino-6-(5-phosphoribitylamino)uracil + NADP+ | cytosol | 1.1.1.193 | 1194526.3.983_2_5.peg | -
GTP cyclohydrolase II (25drapp) | GTP + 3 H2O -> 2,5-Diamino-6-(ribosylamino)-4-(3H)-pyrimidinone 5-phosphate + Formate + 2 H+ + Diphosphate | cytosol | 3.5.4.25 | 1194526.3.peg.985 | -
diaminohydroxyphosphoribosylaminopryrimidine deaminase (25drapp) | 2,5-Diamino-6-(ribosylamino)-4-(3H)-pyrimidinone 5-phosphate + H2O + H+ -> 5-Amino-6-(5-phosphoribosylamino)uracil + Ammonium | cytosol | 3.5.4.26 | 1194526.3.983_2_5.peg | -
GTP diphosphokinase | ATP + GTP -> AMP + Guanosine 3-diphosphate 5-triphosphate + H+ | cytosol | 2.7.6.5 | g.31042.CDS.1021 or (g.31042.CDS.333 or g.31042.CDS.1297) | -
5-Nucleotidase (dTMP) | H2O + NMN -> phosphate + N-Ribosylnicotinamide | cytosol | 3.1.3.35, 3.1.3.5, 3.1.3.89 | g.31042.CDS.2370 or g.31042.CDS.2432 | -

Genes: 1194526.3.983_2_5.peg, 1194526.3.985_6.peg, g.31042.CDS.1621, g.31042.CDS.728, 1194526.3.1446_17_19.peg, 1194526.3.peg.985, g.31042.CDS.1021, g.31042.CDS.333, g.31042.CDS.1297, g.31042.CDS.2370, g.31042.CDS.2432, 1194526.3.986_8.peg, 1194526.3.984_10.peg

Subsystem: Vitamin B2 metabolism